Pathway: Pyrimidine metabolism - Flavobacterium psychrophilum JIP02/86
KEGG pathway fps00240
Organism: Flavobacterium psychrophilum JIP02/86 (Prokaryotes > Bacteria > Bacteroidota > Flavobacterium)
Projected from a reference pathway through KEGG orthologs, so not all of it need apply to this organism.
Class: Metabolism > Nucleotide metabolism

Pyrimidine ribonucleotide biosynthesis, UMP => UDP/UTP,CDP/CTP (module M00052, complete in this genome)
1. UMP <=> UDP. ATP + UMP <=> ADP + UDP (R00158, EC 2.7.4.22). Catalysed by uridylate kinase: pyrH (FP0435).
2. UDP <=> UTP. ATP + UDP <=> ADP + UTP (R00156, EC 2.7.4.6). Catalysed by nucleoside-diphosphate kinase: ndk (FP1409).
3. UTP => CTP. ATP + UTP + Ammonia <=> ADP + Orthophosphate + CTP (R00571, EC 6.3.4.2). Catalysed by CTP synthase: pyrG (FP1899). Alternatively: ATP + UTP + L-Glutamine + H2O <=> ADP + Orthophosphate + CTP + L-Glutamate (R00573, EC 6.3.4.2). Catalysed by CTP synthase: pyrG.
4. CTP <=> CDP. ATP + CDP <=> ADP + CTP (R00570, EC 2.7.4.6). Catalysed by nucleoside-diphosphate kinase: ndk.

Deoxyribonucleotide biosynthesis, ADP/GDP/CDP/UDP => dATP/dGTP/dCTP/dUTP (module M00053, complete in this genome)
1. ADP => dADP. dADP + Thioredoxin disulfide + H2O <=> Thioredoxin + ADP (R02017, EC 1.17.4.1). Catalysed by ribonucleoside-diphosphate reductase alpha chain: nrdA (FP0457); ribonucleoside-diphosphate reductase beta chain: nrdB (FP0458).
2. dADP => dATP. ATP + dADP <=> ADP + dATP (R01137, EC 2.7.4.6). Catalysed by nucleoside-diphosphate kinase: ndk.
3. New starting compound: GDP => dGDP. dGDP + Thioredoxin disulfide + H2O <=> GDP + Thioredoxin (R02019, EC 1.17.4.1). Catalysed by ribonucleoside-diphosphate reductase alpha chain: nrdA; ribonucleoside-diphosphate reductase beta chain: nrdB.
4. dGDP => dGTP. ATP + dGDP <=> ADP + dGTP (R01857, EC 2.7.4.6). Catalysed by nucleoside-diphosphate kinase: ndk.
5. New starting compound: CDP => dCDP. dCDP + Thioredoxin disulfide + H2O <=> Thioredoxin + CDP (R02024, EC 1.17.4.1). Catalysed by ribonucleoside-diphosphate reductase alpha chain: nrdA; ribonucleoside-diphosphate reductase beta chain: nrdB.
6. dCDP <=> dCTP. ATP + dCDP <=> ADP + dCTP (R02326, EC 2.7.4.6). Catalysed by nucleoside-diphosphate kinase: ndk.
7. New starting compound: UDP => dUDP. dUDP + Thioredoxin disulfide + H2O <=> Thioredoxin + UDP (R02018, EC 1.17.4.1). Catalysed by ribonucleoside-diphosphate reductase alpha chain: nrdA; ribonucleoside-diphosphate reductase beta chain: nrdB.
8. dUDP <=> dUTP. ATP + dUDP <=> ADP + dUTP (R02331, EC 2.7.4.6). Catalysed by nucleoside-diphosphate kinase: ndk.

De novo pyrimidine biosynthesis, glutamine (+ PRPP) => UMP (module M00051, partly present)
1. L-Glutamine => Carbamoyl phosphate. 2 ATP + L-Glutamine + HCO3- + H2O <=> 2 ADP + Orthophosphate + L-Glutamate + Carbamoyl phosphate (R00575, EC 6.3.5.5). Catalysed by carbamoyl-phosphate synthase large subunit: carB (FP1988), FP1282; carbamoyl-phosphate synthase small subunit: carA (FP1311).
2. Carbamoyl phosphate => N-Carbamoyl-L-aspartate. Carbamoyl phosphate + L-Aspartate <=> Orthophosphate + N-Carbamoyl-L-aspartate (R01397, EC 2.1.3.2). Catalysed by aspartate carbamoyltransferase catalytic subunit: pyrB (FP1795).
3. N-Carbamoyl-L-aspartate <=> (S)-Dihydroorotate. (S)-Dihydroorotate + H2O <=> N-Carbamoyl-L-aspartate (R01993, EC 3.5.2.3). Catalysed by dihydroorotase: pyrC2 (FP1094), pyrC1 (FP0164).
4. (S)-Dihydroorotate <=> Orotate. (S)-Dihydroorotate + Quinone <=> Orotate + Hydroquinone (R01868, EC 1.3.5.2). Catalysed by dihydroorotate dehydrogenase: pyrD (FP1822).
5. Orotate + 5-Phospho-alpha-D-ribose 1-diphosphate <=> Orotidine 5'-phosphate. Orotidine 5'-phosphate + Diphosphate <=> Orotate + 5-Phospho-alpha-D-ribose 1-diphosphate (R01870, EC 2.4.2.10). Catalysed by orotate phosphoribosyltransferase: pyrE (FP0663).
6. Orotidine 5'-phosphate => UMP. Orotidine 5'-phosphate <=> UMP + CO2 (R00965, EC 4.1.1.23). Catalysed by orotidine-5'-phosphate decarboxylase: pyrF (FP0537).

Pyrimidine deoxyribonucleotide biosynthesis, UDP => dTTP (module M00938, partly present)
1. UDP => dUDP. Reaction R02018 (nrdA, nrdB), as in step 7 of module M00053.
2. dUDP <=> dUTP. Reaction R02331 (ndk), as in step 8 of module M00053.
3. dUTP => dUMP. dUTP + H2O <=> dUMP + Diphosphate (R02100, EC 3.6.1.23). Catalysed by dUTP diphosphatase: dut (FP2450).
4. dUMP => dTMP. dUMP + 5,10-Methylenetetrahydrofolate <=> Dihydrofolate + dTMP (R02101, EC 2.1.1.45). Catalysed by thymidylate synthase: thyA (FP0333).
5. dTMP => dTDP. Reaction R02094. No gene is listed for this step.
6. dTDP <=> dTTP. ATP + dTDP <=> ADP + dTTP (R02093, EC 2.7.4.6). Catalysed by nucleoside-diphosphate kinase: ndk.

Further reactions
  Uracil => UMP. UMP + Diphosphate <=> Uracil + 5-Phospho-alpha-D-ribose 1-diphosphate (R00966, EC 2.4.2.9). Catalysed by uracil phosphoribosyltransferase: upp (FP2471); pyrimidine operon attenuation protein / uracil phosphoribosyltransferase: pyrR1 (FP1796), pyrR2 (FP1442).
  UMP => Uridine. UMP + H2O <=> Uridine + Orthophosphate (R00963, EC 3.1.3.5). Catalysed by 5'-nucleotidase: FP1833; 5'/3'-nucleotidase: surE (FP2332).
  Uridine => UMP. ATP + Uridine <=> ADP + UMP (R00964, EC 2.7.1.48). Catalysed by uridine kinase: udk (FP1119).
  Uridine => UMP. UTP + Uridine <=> UDP + UMP (R00967). Catalysed by uridine kinase: udk.
  Uridine => UMP. GTP + Uridine <=> GDP + UMP (R00968, EC 2.7.1.48). Catalysed by uridine kinase: udk.
  Uridine => UMP. ITP + Uridine <=> IDP + UMP (R00970). Catalysed by uridine kinase: udk.
  Uridine <=> Uracil. Uridine + Orthophosphate <=> Uracil + alpha-D-Ribose 1-phosphate (R01876, EC 2.4.2.3). Catalysed by uridine phosphorylase: udp (FP1032).
  Uridine => UMP. dGTP + Uridine <=> dGDP + UMP (R01880). Catalysed by uridine kinase: udk.
  Uridine => UMP. dTTP + Uridine <=> dTDP + UMP (R02097). Catalysed by uridine kinase: udk.
  Uridine => UMP. dCTP + Uridine <=> dCDP + UMP (R02327). Catalysed by uridine kinase: udk.
  Uridine => UMP. dUTP + Uridine <=> dUDP + UMP (R02332). Catalysed by uridine kinase: udk.
  dUMP => Deoxyuridine. dUMP + H2O <=> Deoxyuridine + Orthophosphate (R02102, EC 3.1.3.5). Catalysed by 5'-nucleotidase: FP1833; 5'/3'-nucleotidase: surE.
  Deoxyuridine => dUMP. ATP + Deoxyuridine <=> ADP + dUMP (R02099, EC 2.7.1.21). Catalysed by thymidine kinase: tdk (FP1063).
  Deoxyuridine <=> Uracil. Deoxyuridine + Orthophosphate <=> Uracil + 2-Deoxy-D-ribose 1-phosphate (R02484, EC 2.4.2.3). Catalysed by uridine phosphorylase: udp.
  dTMP => Thymidine. dTMP + H2O <=> Thymidine + Orthophosphate (R01569, EC 3.1.3.5). Catalysed by 5'-nucleotidase: FP1833; 5'/3'-nucleotidase: surE.
  Thymidine => dTMP. ATP + Thymidine <=> ADP + dTMP (R01567, EC 2.7.1.21). Catalysed by thymidine kinase: tdk.
  dTTP => dTMP. dTTP + H2O <=> dTMP + Diphosphate (R11323, EC 3.6.1.-). Catalysed by nucleoside triphosphate pyrophosphatase: maf (FP1422).
  UTP => UMP. UTP + H2O <=> UMP + Diphosphate (R00662, EC 3.6.1.-). Catalysed by nucleoside triphosphate pyrophosphatase: maf.
  CTP => CMP. CTP + H2O <=> CMP + Diphosphate (R00515, EC 3.6.1.-). Catalysed by nucleoside triphosphate pyrophosphatase: maf.
  Cytidine => CMP. ATP + Cytidine <=> ADP + CMP (R00513, EC 2.7.1.48). Catalysed by uridine kinase: udk.
  CMP => Cytidine. CMP + H2O <=> Cytidine + Orthophosphate (R00511, EC 3.1.3.5). Catalysed by 5'-nucleotidase: FP1833; 5'/3'-nucleotidase: surE.
  Cytidine => CMP. UTP + Cytidine <=> UDP + CMP (R00516). Catalysed by uridine kinase: udk.
  CMP <=> CDP. ATP + CMP <=> ADP + CDP (R00512, EC 2.7.4.25). Catalysed by CMP/dCMP kinase: cmk (FP1712).
  dCMP => dUMP. dCMP + H2O <=> dUMP + Ammonia (R01663, EC 3.5.4.12). Catalysed by dCMP deaminase: FP0464.
  dCMP => Deoxycytidine. dCMP + H2O <=> Deoxycytidine + Orthophosphate (R01664, EC 3.1.3.5). Catalysed by 5'-nucleotidase: FP1833; 5'/3'-nucleotidase: surE.
  Deoxycytidine => dCMP. ATP + Deoxycytidine <=> ADP + dCMP (R01666, EC 2.7.1.74). Catalysed by deoxyadenosine/deoxycytidine kinase: FP0262.
  dCMP <=> dCDP. ATP + dCMP <=> ADP + dCDP (R01665, EC 2.7.4.25). Catalysed by CMP/dCMP kinase: cmk.
  2'-Deoxy-5-hydroxymethylcytidine-5'-diphosphate => 2'-Deoxy-5-hydroxymethylcytidine-5'-triphosphate. 2'-Deoxy-5-hydroxymethylcytidine-5'-diphosphate + ATP <=> 2'-Deoxy-5-hydroxymethylcytidine-5'-triphosphate + ADP (R00139, EC 2.7.4.6). Catalysed by nucleoside-diphosphate kinase: ndk.
  Deoxycytidine => Deoxyuridine. Deoxycytidine + H2O <=> Deoxyuridine + Ammonia (R02485, EC 3.5.4.5). Catalysed by cytidine deaminase: cdd (FP1386).
  Cytidine => CMP. GTP + Cytidine <=> GDP + CMP (R00517, EC 2.7.1.48). Catalysed by uridine kinase: udk.
  Cytidine => CMP. dATP + Cytidine <=> dADP + CMP (R01548). Catalysed by uridine kinase: udk.
  Cytidine => Uridine. Cytidine + H2O <=> Uridine + Ammonia (R01878, EC 3.5.4.5). Catalysed by cytidine deaminase: cdd.
  Cytidine => CMP. dGTP + Cytidine <=> dGDP + CMP (R02091). Catalysed by uridine kinase: udk.
  Cytidine => CMP. dCTP + Cytidine <=> dCDP + CMP (R02371). Catalysed by uridine kinase: udk.
  Cytidine => CMP. dUTP + Cytidine <=> dUDP + CMP (R02372). Catalysed by uridine kinase: udk.
  3'-UMP => Uridine. 3'-UMP + H2O <=> Uridine + Orthophosphate (R01877, EC 3.1.3.6). Catalysed by 5'/3'-nucleotidase: surE.
  3'-CMP => Cytidine. 3'-CMP + H2O <=> Cytidine + Orthophosphate (R02370, EC 3.1.3.6). Catalysed by 5'/3'-nucleotidase: surE.

Compounds on the reference map, across all species
UDP; DNA; RNA; CMP; CTP; L-Glutamine; UTP; Urea; beta-Alanine; UMP; Uracil; CDP; 5-Phospho-alpha-D-ribose 1-diphosphate; Carbamoyl phosphate; Thymine; Thymidine; 3-Oxopropanoate; dCMP; Orotate; Uridine; (S)-Dihydroorotate; dTDP; dTMP; dUMP; Cytosine; Malonate; 5,6-Dihydrouracil; N-Carbamoyl-L-aspartate; dCTP; dTTP; dUTP; Cytidine; Deoxyuridine; 2-Deoxy-D-ribose 1-phosphate; dCDP; Barbiturate; Deoxycytidine; 3',5'-Cyclic CMP; 3-Hydroxypropanoate; Orotidine 5'-phosphate; Pseudouridine 5'-phosphate; (R)-3-Amino-2-methylpropanoate; dUDP; 3'-UMP; Carbamate; Pseudouridine; Methylmalonate; 2',3'-Cyclic CMP; 2',3'-Cyclic UMP; 5-Methylcytosine; 3-Ureidopropionate; 5-Hydroxymethyldeoxycytidylate; 5-Methylbarbiturate; 3'-CMP; P1,P4-Bis(5'-uridyl) tetraphosphate; 2'-Deoxy-5-hydroxymethylcytidine-5'-diphosphate; 2'-Deoxy-5-hydroxymethylcytidine-5'-triphosphate; 3-Oxo-3-ureidopropanoate; (Z)-3-Ureidoacrylate peracid; (Z)-3-Peroxyaminoacrylate; Aminoacrylate; Ureidoacrylate; 3-Oxo-3-ureidoisobutyrate; (R)-5,6-Dihydrothymine; (R)-3-Ureidoisobutyrate; 3',5'-Cyclic UMP

Modules complete in this genome
  Pyrimidine ribonucleotide biosynthesis, UMP => UDP/UTP,CDP/CTP (M00052)
  Deoxyribonucleotide biosynthesis, ADP/GDP/CDP/UDP => dATP/dGTP/dCTP/dUTP (M00053)

Related pathways
  Pentose phosphate pathway; Arginine biosynthesis; Alanine, aspartate and glutamate metabolism; Valine, leucine and isoleucine degradation; beta-Alanine metabolism
